AGORA2 Brachyspira pilosicoli 95 1000: Fatty acid oxidation
Organism: Brachyspira pilosicoli 95 1000
13 reactions and 13 genes.

- Acetyl-CoA + Butanoyl-CoA ⇌ 3-Oxohexanoyl-CoA + CoA in the cytosol. acetyl-CoA C-acyltransferase (butanoyl-CoA) (r) (EC 2.3.1.16), encoded by (BP951000_RS03130 or BP951000_RS03130 [WP_013243590.1] or BP951000_RS03475) or (BP951000_RS07620 [WP_013244475.1] or BP951000_RS03130 or BP951000_RS03475 or BP951000_RS03475 [WP_013243662.1] or BP951000_RS07620).
- Acetyl-CoA + Hexanoyl-CoA (n-C6:0CoA) ⇌ 3-Oxooctanoyl-CoA + CoA in the cytosol. acetyl-CoA C-acyltransferase (hexanoyl-CoA) (r) (EC 2.3.1.16), encoded by BP951000_RS03130 or BP951000_RS03475 or BP951000_RS03130 [WP_013243590.1].
- Acetyl-CoA + Octanoyl-CoA (n-C8:0CoA) ⇌ 3-Oxodecanoyl-CoA + CoA in the cytosol. acetyl-CoA C-acyltransferase (octanoyl-CoA) (r) (EC 2.3.1.16), encoded by BP951000_RS03475 or BP951000_RS03130 [WP_013243590.1] or BP951000_RS03130.
- Acetyl-CoA + Decanoyl-CoA (n-C10:0CoA) ⇌ 3-Oxododecanoyl-CoA + CoA in the cytosol. acetyl-CoA C-acyltransferase (decanoyl-CoA) (r) (EC 2.3.1.16), encoded by BP951000_RS03475 or BP951000_RS03130 [WP_013243590.1] or BP951000_RS03130.
- Acetyl-CoA + Dodecanoyl-CoA (n-C12:0CoA) ⇌ 3-Oxotetradecanoyl-CoA + CoA in the cytosol. acetyl-CoA C-acyltransferase (dodecanoyl-CoA) (r) (EC 2.3.1.16), encoded by BP951000_RS03130 or BP951000_RS03475 or BP951000_RS03130 [WP_013243590.1].
- Acetyl-CoA + Tetradecanoyl-CoA (n-C14:0CoA) ⇌ 3-oxopalmitoyl-CoA(4-) + CoA in the cytosol. acetyl-CoA C-acyltransferase (tetradecanoyl-CoA) (r) (EC 2.3.1.16), encoded by BP951000_RS03130 or BP951000_RS03130 [WP_013243590.1] or BP951000_RS03475.
- Acetyl-CoA + ATP + Bicarbonate → ADP + H+ + Malonyl-CoA + phosphate in the cytosol. Acetyl Coenzyme A Carboxylase (EC 6.4.1.2), encoded by BP951000_RS04865.
- acyl carrier protein + Malonyl-CoA ⇌ CoA + Malonyl-[acyl-carrier protein] in the cytosol. Malonyl Coenzyme A-Acp Transacylase (EC 2.3.1.85), encoded by fabD [WP_013244287.1] or fabD [BP951000_RS06655].
- acyl carrier protein + Acetyl-CoA ⇌ Acetyl-ACP + CoA in the cytosol. Acetyl Coenzyme A Acp Transacylase (EC 2.3.1.38), encoded by (BP951000_RS07635 or BP951000_RS06540 or BP951000_RS09610) and fabF [BP951000_RS02620].
- (S)-3-Hydroxyacyl-CoA + NAD+ ⇌ 3-Oxoacyl-CoA + H+ + NADH in the cytosol. (3S)-3-Hydroxyacyl-CoA:NAD+ oxidoreductase, encoded by BP951000_RS03465.
- 3-Hydroxybutanoyl-CoA + NADP+ ⇌ Acetoacetyl-CoA + 2 H+ + NADPH in the cytosol. (S)-3-Hydroxybutanoyl-CoA:NADP+ oxidoreductase, encoded by BP951000_RS03125 or BP951000_RS03465 or BP951000_RS03465 [WP_013243660.1] or BP951000_RS03125 [WP_013243589.1].
- O2 + Palmitoyl-CoA (n-C16:0CoA) + All-trans-Retinol → Retinyl Palmitate + CoA + H2O in the cytosol. Palmitoyl-CoA:retinol O-acyltransferase, encoded by pta [BP951000_RS10785] or pta [WP_013245105.1].
- H2O + leukotriene C4(2-) ⇌ L-glutamate + Leukotriene D4 in the cytosol. (5-Glutamyl)-Peptide:Amino-Acid 5-Glutamyltransferase Arachidonic Acid Metabolism (EC 3.4.19.14), encoded by BP951000_RS09160 [WP_013244782.1].